AGORA2 Escherichia coli KTE66: Cell wall biosynthesis
Organism: Escherichia coli KTE66
39 reactions and 39 genes.

1. R07384 (CDPEAS)
   CMP + 2 H+ + Plasmenylethanolamine <-> 1-Alkenyl-2-acylglycerol + CDP-ethanolamine(1-)  (cytosol)
   Genes: A1U5_RS21460 or WP_000964122.1

2. Ethanolamine ammonia-lyase (ETHAAL), EC 4.3.1.7
   Ethanolamine -> Acetaldehyde + Ammonium  (cytosol)
   Genes: (WP_000769961.1 or A1U5_RS09590) or (A1U5_RS09595 or WP_000372321.1) or (WP_000423742.1 or A1U5_RS16295)

3. Ethanolamine phosphorylase (ETHAP), EC 4.99.1.-
   Ethanolamine + phosphate -> (2-Aminoethyl)phosphonate + Hydrogen peroxide  (cytosol)
   Genes: A1U5_RS03955

4. glucosamine-1-phosphate N-acetyltransferase (G1PACT), EC 2.3.1.157
   Acetyl-CoA + D-Glucosamine 1-phosphate -> N-Acetyl-D-glucosamine 1-phosphate + CoA + H+  (cytosol)
   Genes: 1182673.3.4542_5_4.peg

5. glutamine synthetase (uaaAgld) (GLNSP1), EC 6.3.1.2
   ATP + Ammonium + Undecaprenyl-diphospho-N-acetylmuramoyl-(N-acetylglucosamine)-L-alanyl-D-glutamyl-L-lysyl-D-alanyl-D-alanine -> ADP + H+ + phosphate + Undecaprenyl-diphospho-N-acetylmuramoyl-(N-acetylglucosamine)-L-alanyl-D-glutaminyl-L-lysyl-D-alanyl-D-alanine  (cytosol)
   Genes: A1U5_RS01435

6. 3-hydroxybutyryl-CoA dehydrogenase (HBCD), EC 1.1.1.157
   3-hydroxyadipyl-CoA + NAD+ -> 2 H+ + NADH + 3-Oxoadipyl-CoA  (cytosol)

7. Hexadecanoyl(palmitoyl)-glycerol-3-phosphate O-acyltransferase (HDG3PACT)
   Glycerol 3-phosphate + fa6coa,Iso-C16:0 CoA Isohexadecanoyl-CoA <-> 1-hexadecanoyl-sn-glycerol 3-phosphate + CoA  (cytosol)
   Genes: (A1U5_RS00525 or WP_001272796.1) or (A1U5_RS16500 and A1U5_RS05400)

8. phosphoglucosamine mutase (PGAMT), EC 5.4.2.10
   D-Glucosamine 1-phosphate <-> D-Glucosamine 6-phosphate  (cytosol)
   Genes: 1182673.3.3967_3.peg

9. Stearoyl-glycerol-3-phosphate O-acyltransferase (SGAT)
   Glycerol 3-phosphate + Stearoyl-CoA (n-C18:0CoA) -> 1-octadecanoyl-sn-glycerol 3-phosphate + CoA  (cytosol)
   Genes: (A1U5_RS00525 or WP_001272796.1) or (A1U5_RS05400 and A1U5_RS16500)

10. Tetradecanoyl-CoA(myristoyl)-glycerol-3-phosphate O-acyltransferase (TDG3PACT)
   Glycerol 3-phosphate + Tetradecanoyl-CoA (n-C14:0CoA) <-> 1-tetradecanoyl-sn-glycerol 3-phosphate + CoA  (cytosol)
   Genes: (WP_001272796.1 or A1U5_RS00525) or (A1U5_RS05400 and A1U5_RS16500)

11. dTDP-4-amino-4,6-dideoxy-D-glucose transaminase (TDPAGTA), EC 2.6.1.59
   dTDP-4-dehydro-6-deoxy-alpha-D-glucose(2-) + L-glutamate -> 2-Oxoglutarate + dTDP-4-amino-4,6-dideoxy-D-galactose  (cytosol)
   Genes: A1U5_RS01815

12. dTDP-4-amino-4,6-dideoxy-D-glucose acetyltransferase (TDPADGAT), EC 2.3.1.210
   Acetyl-CoA + dTDP-4-amino-4,6-dideoxy-D-galactose -> CoA + dTDP-4-acetamido-4,6-dideoxy-D-galactose + H+  (cytosol)
   Genes: A1U5_RS01820

13. DTDP-4-Dehydrorhamnose 3, 5-Epimerase (TDPDRE), EC 5.1.3.13
   dTDP-4-dehydro-6-deoxy-alpha-D-glucose(2-) -> dTDP-4-dehydro-6-deoxy-L-mannose(2-)  (cytosol)
   Genes: WP_001559383.1 or A1U5_RS11750

14. myristoyl-lipoteichoic acid synthesis (n=24), linked, N-acetylglucosamine substituted (TECA5S140), EC 2.7.8.-
   Myristoyllipoteichoic acid (n=24), linked, unsubstituted + 24 UDP-N-acetyl-alpha-D-glucosamine(2-) <-> 24 H+ + Myristoyllipoteichoic acid (n=24), linked, N-acetyl-D-glucosamine + 24 UDP  (cytosol)
   Genes: A1U5_RS01850

15. palmitoyl-lipoteichoic acid synthesis (n=24), linked, N-acetylglucosamine substituted (TECA5S160), EC 2.7.8.-
   Palmitoyllipoteichoic acid (n=24), linked, unsubstituted + 24 UDP-N-acetyl-alpha-D-glucosamine(2-) <-> 24 H+ + Palmitoyllipoteichoic acid (n=24), linked, N-acetyl-D-glucosamine + 24 UDP  (cytosol)
   Genes: A1U5_RS01850

16. stearoyl-lipoteichoic acid synthesis (n=24), linked, N-acetylglucosamine substituted (TECA5S180), EC 2.7.8.-
   Stearoyllipoteichoic acid (n=24), linked, unsubstituted + 24 UDP-N-acetyl-alpha-D-glucosamine(2-) <-> 24 H+ + Stearoyllipoteichoic acid (n=24), linked, N-acetyl-D-glucosamine + 24 UDP  (cytosol)
   Genes: A1U5_RS01850

17. anteisopentadecanoyl-lipoteichoic acid synthesis (n=24), linked, N-acetylglucosamine substituted (TECA5SAI15), EC 2.7.8.-
   Anteisopentadecanoyllipoteichoic acid (n=24), linked, unsubstituted + 24 UDP-N-acetyl-alpha-D-glucosamine(2-) <-> Anteisopentadecanoyllipoteichoic acid (n=24), linked, N-acetyl-D-glucosamine + 24 H+ + 24 UDP  (cytosol)
   Genes: A1U5_RS01850

18. anteisoheptadecanoyl-lipoteichoic acid synthesis (n=24), linked, N-acetylglucosamine substituted (TECA5SAI17), EC 2.7.8.-
   Anteisoheptadecanoyllipoteichoic acid (n=24), linked, unsubstituted + 24 UDP-N-acetyl-alpha-D-glucosamine(2-) <-> Anteisoheptadecanoyllipoteichoic acid (n=24), linked, N-acetyl-D-glucosamine + 24 H+ + 24 UDP  (cytosol)
   Genes: A1U5_RS01850

19. isotetradecanoyl-lipoteichoic acid synthesis (n=24), linked, N-acetylglucosamine substituted (TECA5SI14), EC 2.7.8.-
   Isotetradecanoyllipoteichoic acid (n=24), linked, unsubstituted + 24 UDP-N-acetyl-alpha-D-glucosamine(2-) <-> 24 H+ + Isotetradecanoyllipoteichoic acid (n=24), linked, N-acetyl-D-glucosamine + 24 UDP  (cytosol)
   Genes: A1U5_RS01850

20. isopentadecanoyl-lipoteichoic acid synthesis (n=24), linked, N-acetylglucosamine substituted (TECA5SI15), EC 2.7.8.-
   Isopentadecanoyllipoteichoic acid (n=24), linked, unsubstituted + 24 UDP-N-acetyl-alpha-D-glucosamine(2-) <-> 24 H+ + Isopentadecanoyllipoteichoic acid (n=24), linked, N-acetyl-D-glucosamine + 24 UDP  (cytosol)
   Genes: A1U5_RS01850

21. isohexadecanoyl-lipoteichoic acid synthesis (n=24), linked, N-acetylglucosamine substituted (TECA5SI16), EC 2.7.8.-
   Isohexadecanoyllipoteichoic acid (n=24), linked, unsubstituted + 24 UDP-N-acetyl-alpha-D-glucosamine(2-) <-> 24 H+ + Isohexadecanoyllipoteichoic acid (n=24), linked, N-acetyl-D-glucosamine + 24 UDP  (cytosol)
   Genes: A1U5_RS01850

22. isoheptadecanoyl-lipoteichoic acid synthesis (n=24), linked, N-acetylglucosamine substituted (TECA5SI17), EC 2.7.8.-
   Isoheptadecanoyllipoteichoic acid (n=24), linked, unsubstituted + 24 UDP-N-acetyl-alpha-D-glucosamine(2-) <-> 24 H+ + Isoheptadecanoyllipoteichoic acid (n=24), linked, N-acetyl-D-glucosamine + 24 UDP  (cytosol)
   Genes: A1U5_RS01850

23. UDP-N-acetylenolpyruvoylglucosamine reductase (UAPGR), EC 1.1.1.158
   H+ + NADPH + UDP-N-acetyl-3-O-(1-carboxyvinyl)-D-glucosamine -> NADP+ + UDP-N-acetylmuramate  (cytosol)
   Genes: WP_001016677.1 or A1U5_RS00910

24. UDP-N-acetylmuramoyl-L-alanine synthetase (UAMAS), EC 6.3.2.8
   L-alanine + ATP + UDP-N-acetylmuramate -> ADP + H+ + phosphate + UDP-N-acetylmuramoyl-L-alanine  (cytosol)
   Genes: A1U5_RS21440 or (WP_000044837.1 or WP_000919226.1)

25. UDP-N-acetylmuramoyl-L-alanyl-D-glutamate synthetase (UAMAGS), EC 6.3.2.9
   ATP + D-Glutamate + UDP-N-acetylmuramoyl-L-alanine -> ADP + H+ + phosphate + UDP-N-acetylmuramoyl-L-alanyl-D-glutamate  (cytosol)
   Genes: A1U5_RS21455

26. UDP-N-acetylmuramoyl-L-alanyl-D-glutamate:L-lysine ligase (AMAGLL)
   ATP + L-lysine + UDP-N-acetylmuramoyl-L-alanyl-D-glutamate <-> ADP + H+ + phosphate + UDP-N-acetylmuramoyl-L-alanyl-alpha-D-glutamyl-L-lysine  (cytosol)
   Genes: WP_001298273.1 or A1U5_RS06930

27. UDP-N-acetylmuramoyl-L-alanyl-D-glutamyl-meso-2,6-diaminopimelate synthetase (UAAGDS), EC 6.3.2.13
   meso-2,6-Diaminoheptanedioate + ATP + UDP-N-acetylmuramoyl-L-alanyl-D-glutamate -> ADP + H+ + phosphate + UDP-N-acetylmuramoyl-L-alanyl-D-gamma-glutamyl-meso-2,6-diaminopimelate  (cytosol)
   Genes: A1U5_RS21470

28. UDP-N-acetylmuramoyl-L-alanyl-D-glutamyl-meso-2,6-diaminopimeloyl-D-alanyl-D-alanine synthetase (UGMDDS), EC 6.3.2.15
   D-Alanyl-D-alanine + ATP + UDP-N-acetylmuramoyl-L-alanyl-D-gamma-glutamyl-meso-2,6-diaminopimelate -> ADP + H+ + phosphate + UDP-N-acetylmuramoyl-L-alanyl-D-glutamyl-meso-2,6-diaminopimeloyl-D-alanyl-D-alanine  (cytosol)

29. phospho-N-acetylmuramoyl-pentapeptide-transferase (meso-2,6-diaminopimelate) (PAPPT3), EC 2.7.8.13
   Undecaprenyl phosphate + UDP-N-acetylmuramoyl-L-alanyl-D-glutamyl-meso-2,6-diaminopimeloyl-D-alanyl-D-alanine -> Undecaprenyl-diphospho-N-acetylmuramoyl-L-alanyl-D-glutamyl-meso-2,6-diaminopimeloyl-D-alanyl-D-alanine + UMP  (cytosol)
   Genes: WP_000964122.1 or A1U5_RS21460

30. UDP-N-acetylglucosamine-N-acetylmuramyl-(pentapeptide)pyrophosphoryl-undecaprenol N-acetylglucosamine transferase (UAGPT3), EC 2.4.1.227
   UDP-N-acetyl-alpha-D-glucosamine(2-) + Undecaprenyl-diphospho-N-acetylmuramoyl-L-alanyl-D-glutamyl-meso-2,6-diaminopimeloyl-D-alanyl-D-alanine -> H+ + Undecaprenyl-diphospho-N-acetylmuramoyl-(N-acetylglucosamine)-L-ala-D-glu-meso-2,6-diaminopimeloyl-D-ala-D-ala + UDP  (cytosol)
   Genes: WP_000016559.1 or A1U5_RS21445

31. glutamine synthetase (uaagmda) (GLNSP3), EC 6.3.1.2
   ATP + Ammonium + Undecaprenyl-diphospho-N-acetylmuramoyl-(N-acetylglucosamine)-L-ala-D-glu-meso-2,6-diaminopimeloyl-D-ala-D-ala -> ADP + H+ + phosphate + Undecaprenyl-diphospho-N-acetylmuramoyl-(N-acetylglucosamine)-L-alanyl-D-glutaminyl-meso-2,6-diaminopimeloyl-D-alanyl-D-alanine  (cytosol)
   Genes: A1U5_RS01435

32. Peptidoglycan subunit synthesis (PEPGLY)
   Peptidoglycan polymer (n-1 subunits) + H+ + Undecaprenyl-diphospho-N-acetylmuramoyl-(N-acetylglucosamine)-L-ala-D-glu-meso-2,6-diaminopimeloyl-D-ala-D-ala -> Peptidoglycan polymer (n subunits) + CO2 + Undecaprenyl diphosphate  (cytosol)
   Genes: A1U5_RS03845 or A1U5_RS21160

33. undecaprenyl-diphosphatase (UDCPDP), EC 3.6.1.27
   H2O + Undecaprenyl diphosphate -> H+ + phosphate + Undecaprenyl phosphate  (cytosol)
   Genes: WP_001558888.1 or WP_001305111.1 or A1U5_RS05410

34. UDP-N-acetylglucosamine:undecaprenylphosphate N-acetylglucosamine -1-phosphate transferase (ACGAMT), EC 2.7.8.33
   UDP-N-acetyl-alpha-D-glucosamine(2-) + Undecaprenyl phosphate -> UMP + Undecaprenyl diphospho N-acetyl-glucosamine  (cytosol)
   Genes: A1U5_RS01850

35. phospho-N-acetylmuramoyl-pentapeptide-transferase (gamma-glutamate) (PAPPT2), EC 2.7.8.13
   UDP-N-acetylmuramoyl-L-alanyl-gamma-D-glutamyl-L-lysyl-D-alanyl-D-alanine + Undecaprenyl phosphate -> Undecaprenyl-diphospho-N-acetylmuramoyl-L-alanyl-gamma-D-glutamyl-L-lysyl-D-alanyl-D-alanine + UMP  (cytosol)
   Genes: A1U5_RS21460 or WP_000964122.1

36. UDP-N-acetylglucosamine-N-acetylmuramyl-(pentapeptide)pyrophosphoryl-undecaprenol N-acetylglucosamine transferase (UAGPT2), EC 2.4.1.227
   Undecaprenyl-diphospho-N-acetylmuramoyl-L-alanyl-gamma-D-glutamyl-L-lysyl-D-alanyl-D-alanine + UDP-N-acetyl-alpha-D-glucosamine(2-) -> H+ + Undecaprenyl-diphospho-N-acetylmuramoyl-(N-acetylglucosamine)-L-alanyl-gamma-D-glutamyl-L-lysyl-D-alanyl-D-alanine + UDP  (cytosol)
   Genes: WP_000016559.1 or A1U5_RS21445

37. glutamine synthetase (uaaGgla) (GLNSP2), EC 6.3.1.2
   ATP + Ammonium + Undecaprenyl-diphospho-N-acetylmuramoyl-(N-acetylglucosamine)-L-alanyl-gamma-D-glutamyl-L-lysyl-D-alanyl-D-alanine -> ADP + H+ + phosphate + Undecaprenyl-diphospho-N-acetylmuramoyl-(N-acetylglucosamine)-L-alanyl-D-isoglutaminyl-L-lysyl-D-alanyl-D-alanine  (cytosol)
   Genes: A1U5_RS01435

38. Undecaprenyl diphosphate synthase (UDCPDPS), EC 2.5.1.31
   Farnesyl diphosphate + 8 Isopentenyl diphosphate -> 8 Diphosphate + Undecaprenyl diphosphate  (cytosol)
   Genes: A1U5_RS21045

39. URFGTT, EC 2.1.1.-
   2-Octaprenyl-6-methoxy-1,4-benzoquinone + S-Adenosyl-L-methionine -> 2-Octaprenyl-3-methyl-6-methoxy-1,4-benzoquinone + S-Adenosyl-L-homocysteine + H+  (cytosol)
   Genes: 1182673.3.4635_13.peg

Genes: A1U5_RS01850, WP_001298273.1, A1U5_RS06930, A1U5_RS21460, WP_000964122.1, WP_000769961.1, A1U5_RS09590, A1U5_RS09595, WP_000372321.1, WP_000423742.1, A1U5_RS16295, A1U5_RS03955, 1182673.3.4542_5_4.peg, A1U5_RS01435, A1U5_RS00525, WP_001272796.1, A1U5_RS16500, A1U5_RS05400, A1U5_RS03845, A1U5_RS21160, 1182673.3.3967_3.peg, A1U5_RS01820, A1U5_RS01815, WP_001559383.1, A1U5_RS11750, A1U5_RS21470, WP_000016559.1, A1U5_RS21445, A1U5_RS21455, A1U5_RS21440, WP_000044837.1, WP_000919226.1, WP_001016677.1, A1U5_RS00910, WP_001558888.1, WP_001305111.1, A1U5_RS05410, A1U5_RS21045, 1182673.3.4635_13.peg